Pasteurella_0 (cgj-tang/MAMBO_MCMC_run): Valine, leucine and isoleucine biosynthesis
Organism: an organism or community that the file does not name
9 reactions and 6 genes.
The model file names no subsystems; reactions are grouped by the subsystem or pathway that their identifiers have in BiGG, VMH, KEGG or MetaCyc, so a group may be only a fragment of its pathway.

1. 3-Carboxy-3-hydroxy-4-methylpentanoate 3-methyl-2-oxobutanoate-lyase (rxn00902_c0), EC 2.3.3.13, 4.1.3.12
   H2O + Acetyl-CoA + 3-Methyl-2-oxobutanoate → CoA + H+ + 2-Isopropylmalate  (cytosol_0)
   Genes: kb|g.2884.peg.899

2. 2-Isopropylmalate hydro-lyase (rxn02789_c0), EC 4.2.1.33
   2-Isopropylmalate ⇌ H2O + 2-Isopropylmaleate  (cytosol_0)
   Genes: (kb|g.2884.peg.706) or (kb|g.2884.peg.723)

3. 3-Isopropylmalate hydro-lyase (rxn02811_c0), EC 4.2.1.33
   3-Isopropylmalate ⇌ H2O + 2-Isopropylmaleate  (cytosol_0)
   Genes: (kb|g.2884.peg.723) and (kb|g.2884.peg.706)

4. 2 3 Dihydroxy 3 methylpentanoate hydro lyase (rxn03437_c0), EC 4.2.1.9
   2,3-Dihydroxy-3-methylvalerate → H2O + 3MOP  (cytosol_0)
   Genes: kb|g.2884.peg.383

5. 3-Isopropylmalate:NAD+ oxidoreductase (rxn03062_c0), EC 1.1.1.85
   NAD + 3-Isopropylmalate ⇌ NADH + H+ + 2-isopropyl-3-oxosuccinate  (cytosol_0)
   Genes: kb|g.2884.peg.53

6. 2-Oxo-4-methyl-3-carboxypentanoate decarboxylation (rxn01208_c0)
   H+ + 2-isopropyl-3-oxosuccinate → CO2 + 4MOP  (cytosol_0)
   Genes: unknown gene

7. 2 3 Dihydroxy 3 methylpentanoate NADP oxidoreductase (rxn03435_c0), EC 1.1.1.86
   NADP + 2,3-Dihydroxy-3-methylvalerate ⇌ NADPH + H+ + (R)-3-Hydroxy-3-methyl-2-oxopentanoate  (cytosol_0)
   Genes: kb|g.2884.peg.1663

8. (S)-2-Aceto-2-hydroxybutanoate:NADP+ oxidoreductase (isomerizing) (rxn03436_c0), EC 1.1.1.86, 5.4.99.3
   2-Aceto-2-hydroxybutanoate ⇌ (R)-3-Hydroxy-3-methyl-2-oxopentanoate  (cytosol_0)
   Genes: kb|g.2884.peg.1663

9. 2 3 Dihydroxy 3 methylbutanoate NADP oxidoreductase (rxn03068_c0), EC 1.1.1.86
   NADP + 2,3-Dihydroxy-isovalerate ⇌ NADPH + H+ + 2-Oxo-3-hydroxyisovalerate  (cytosol_0)
   Genes: kb|g.2884.peg.1663

Genes: kb|g.2884.peg.899, kb|g.2884.peg.383, kb|g.2884.peg.53, kb|g.2884.peg.1663, kb|g.2884.peg.706, kb|g.2884.peg.723